SRR9219827.asm1 (Gibbons-Lab/2021_microbiome_course_data): Nucleotide Salvage Pathway
Organism: an organism or community that the file does not name
92 reactions and 43 genes.
The model file names no subsystems; reactions are grouped by the subsystem or pathway that their identifiers have in BiGG, VMH, KEGG or MetaCyc, so a group may be only a fragment of its pathway.

1. 3'-nucleotidase (UMP) (periplasm) (3NTD2pp), EC 3.1.3.6
   3 UMP + H2O => Phosphate + Uridine  (periplasm)
   Genes: k141_22_17
   Rhea 27890, 27891; KEGG R01877; MetaNetX MNXR94932

2. 3'-nucleotidase (CMP) (periplasm) (3NTD4pp), EC 3.1.3.6
   3 CMP + H2O => Cytidine + Phosphate  (periplasm)
   Genes: k141_22_17
   Rhea 27894, 27895; KEGG R02370; MetaNetX MNXR94934

3. 3'-nucleotidase (AMP) (periplasm) (3NTD7pp), EC 3.1.3.6
   3 AMP + H2O => Adenosine + Phosphate  (periplasm)
   Genes: k141_22_17
   Rhea 27898, 27899; KEGG R01562; MetaNetX MNXR94935

4. 3'-nucleotidase (GMP) (periplasm) (3NTD9pp), EC 3.1.3.6
   Guanosine 3 phosphate + H2O => Guanosine + Phosphate  (periplasm)
   Genes: k141_22_17
   Rhea 27862, 27863; KEGG R02148; MetaNetX MNXR94936

5. Adenylate kinase (ADK1), EC 2.7.4.3
   AMP + ATP <=> 2 ADP  (cytosol)
   Genes: k141_33_284
   Rhea 12973, 12974; KEGG R00127; MetaNetX MNXR95450

6. Adentylate kinase (GTP) (ADK3), EC 2.7.4.10, 2.7.4.4
   AMP + GTP <=> ADP + GDP  (cytosol)
   Genes: k141_29_83 or k141_33_284
   Rhea 29863, 29864; MetaNetX MNXR95452

7. Adenylate cyclase (ADNCYC), EC 4.6.1.1
   ATP => CAMP + Diphosphate  (cytosol)
   Genes: k141_33_314
   Rhea 15389, 15390; KEGG R00089; MetaNetX MNXR95444

8. 3',5'-cyclic-nucleotide phosphodiesterase (PDE1), EC 3.1.4.17, 3.1.4.53
   CAMP + H2O => AMP + H+  (cytosol)
   Genes: k141_33_347
   Rhea 25277, 25278; KEGG R00191; MetaNetX MNXR95886

9. Adenosine kinase (ADNK1), EC 2.7.1.20, 2.7.1.74
   Adenosine + ATP => ADP + AMP + H+  (cytosol)
   Genes: k141_33_284
   Rhea 20824, 20825; KEGG R00185; MetaNetX MNXR95456

10. Ap4A synthetase (AP4AS), EC 2.7.7
   2 ATP + H+ => P1,P4-Bis(5'-adenosyl) tetraphosphate + Diphosphate  (cytosol)
   Genes: k141_33_322
   Rhea 34935, 34936; MetaNetX MNXR95858

11. Ap4A hydrolase (AP4AH), EC 3.6.1.41
   P1,P4-Bis(5'-adenosyl) tetraphosphate + H2O => 2 ADP + 2 H+  (cytosol)
   Rhea 24252, 24253; KEGG R00125; MetaNetX MNXR95856

12. ATP amine hydrolysis (spontaneous) (ATPHs), EC 3.5.4.17, 3.5.4.18
   ATP + H2O + H+ => ITP + Ammonium  (cytosol)
   Genes: none (spontaneous)
   Rhea 13037, 13038; KEGG R00088; MetaNetX MNXR96130

13. Adentylate kinase (ITP) (ADK4)
   AMP + ITP <=> ADP + IDP  (cytosol)
   Genes: k141_33_284
   Rhea 29867, 29868; MetaNetX MNXR95453

14. Nucleoside triphosphate pyrophosphorylase (itp) (NTPP9), EC 3.6.1.-, 3.6.1.8, 3.6.1.9
   H2O + ITP => H+ + IMP + Diphosphate  (cytosol)
   Genes: k141_14_7 or k141_33_163
   Rhea 29399, 29400; KEGG R00720; MetaNetX MNXR102056

15. Cytosine deaminase (CSND), EC 3.5.4.1
   Cytosine + H2O + H+ => Ammonium + Uracil  (cytosol)
   Genes: k141_29_120
   Rhea 20605, 20606; KEGG R00974; MetaNetX MNXR96927

16. Dihydrouracil dehydrogenase (NAD) (DURADx), EC 1.3.1.1
   5,6-dihydrouracil + Nicotinamide adenine dinucleotide <=> H+ + Nicotinamide adenine dinucleotide - reduced + Uracil  (cytosol)
   Genes: k141_25_30
   Rhea 20189, 20190; KEGG R00977; MetaNetX MNXR97816

17. Uracil phosphoribosyltransferase (UPPRT), EC 2.4.2.9
   5-Phospho-alpha-D-ribose 1-diphosphate + Uracil => Diphosphate + UMP  (cytosol)
   Genes: k141_33_52
   Rhea 13017, 13018; KEGG R00966; MetaNetX MNXR105142

18. 5'-nucleotidase (UMP) (NTD2), EC 3.1.3.5
   H2O + UMP => Phosphate + Uridine  (cytosol)
   Genes: k141_29_89
   Rhea 29359, 29360; KEGG R00963; MetaNetX MNXR102032

19. UMP kinase (UMPK), EC 2.7.4.14, 2.7.4.22, 2.7.4.4
   ATP + UMP <=> ADP + UDP  (cytosol)
   Genes: k141_14_52 or k141_14_84 or (k141_14_52 and k141_14_84)
   Rhea 24400, 24401; KEGG R00158; MetaNetX MNXR105118

20. Cytidylate kinase (CMP) (CYTK1), EC 2.7.4.14, 2.7.4.25
   ATP + CMP <=> ADP + CDP  (cytosol)
   Genes: k141_14_52
   Rhea 11600, 11601; KEGG R00512; MetaNetX MNXR97047

21. Nucleoside-diphosphate kinase (ATP:CDP) (NDPK3), EC 2.7.4.6
   ATP + CDP <=> ADP + CTP  (cytosol)
   Genes: k141_33_284
   Rhea 25237, 25238; KEGG R00570; MetaNetX MNXR101936

22. Nucleoside-triphosphatase (CTP) (NTP5), EC 3.6.1.15, 3.6.1.5
   CTP + H2O => CDP + H+ + Phosphate  (cytosol)
   Genes: k141_33_164
   Rhea 29387, 29388; KEGG R00569; MetaNetX MNXR102045

23. Pyruvate kinase(4) (PYK4), EC 2.7.1.40
   CDP + H+ + Phosphoenolpyruvate => CTP + Pyruvate  (cytosol)
   Genes: k141_29_239
   KEGG R00572; MetaNetX MNXR103373

24. Nucleoside triphosphate pyrophosphorylase (ctp) (NTPP4), EC 3.6.1.65, 3.6.1.8, 3.6.1.9
   CTP + H2O => CMP + H+ + Diphosphate  (cytosol)
   Genes: k141_14_7
   Rhea 27762, 27763; KEGG R00515; MetaNetX MNXR102053

25. Ribonucleoside triphosphate reductase  CTP (RNTR3), EC 1.17.4.2
   CTP + Reduced thioredoxin => DCTP + H2O + Oxidized thioredoxin  (cytosol)
   Genes: k141_13_35 or k141_19_41 or (k141_13_34 and k141_13_35)
   KEGG R02022; MetaNetX MNXR104076

26. DCTP deaminase (DCTPD), EC 3.5.4.13
   DCTP + H2O + H+ => DUTP + Ammonium  (cytosol)
   Genes: k141_31_14
   Rhea 22680, 22681; KEGG R02325; MetaNetX MNXR97201

27. DUTP diphosphatase (DUTPDP), EC 3.6.1.-, 3.6.1.23, 3.6.1.9
   DUTP + H2O => DUMP + H+ + Diphosphate  (cytosol)
   Genes: k141_14_7 or k141_23_119 or k141_23_37 or k141_33_163
   Rhea 10248, 10249; KEGG R02100; MetaNetX MNXR97822

28. 5'-nucleotidase (dUMP) (NTD1), EC 3.1.3.5, 3.1.3.89
   DUMP + H2O => Deoxyuridine + Phosphate  (cytosol)
   Genes: k141_29_89
   Rhea 29355, 29356; KEGG R02102; MetaNetX MNXR102028

29. Deoxyuridine kinase (ATP:Deoxyuridine) (DURIK1), EC 2.7.1.145, 2.7.1.21
   ATP + Deoxyuridine => ADP + DUMP + H+  (cytosol)
   Rhea 28206, 28207; KEGG R02099; MetaNetX MNXR97817

30. Thymidylate synthase (TMDS), EC 2.1.1.45
   DUMP + 5,10-Methylenetetrahydrofolate => 7,8-Dihydrofolate + DTMP  (cytosol)
   Genes: k141_33_334
   Rhea 12104, 12105; KEGG R02101; MetaNetX MNXR104889

31. DTMP kinase (DTMPK), EC 2.7.4.12, 2.7.4.13, 2.7.4.9
   ATP + DTMP <=> ADP + DTDP  (cytosol)
   Genes: k141_33_95
   Rhea 13517, 13518; KEGG R02094; MetaNetX MNXR97804

32. Nucleoside-diphosphate kinase (ATP:dTDP) (NDPK4), EC 2.7.4.6
   ATP + DTDP <=> ADP + DTTP  (cytosol)
   Genes: k141_33_284
   Rhea 27682, 27683; KEGG R02093; MetaNetX MNXR101937

33. Nucleoside triphosphate pyrophosphorylase (dttp) (NTPP7), EC 3.6.1.19, 3.6.1.9
   DTTP + H2O => DTMP + H+ + Diphosphate  (cytosol)
   Genes: k141_14_7 or k141_23_119
   Rhea 28534, 28535; KEGG R11323; MetaNetX MNXR97809

34. 5'-nucleotidase (dTMP) (NTD5), EC 3.1.3.35, 3.1.3.5, 3.1.3.89
   DTMP + H2O => Phosphate + Thymidine  (cytosol)
   Genes: k141_29_89
   Rhea 11080, 11081; KEGG R01569; MetaNetX MNXR102035

35. Thymidine kinase (ATP:thymidine) (TMDK1), EC 2.7.1.145, 2.7.1.21
   ATP + Thymidine => ADP + DTMP + H+  (cytosol)
   Genes: k141_33_95
   Rhea 19129, 19130; KEGG R01567; MetaNetX MNXR104885

36. Uridylate kinase (dUMP) (URIDK2r), EC 2.7.4.13, 2.7.4.4, 2.7.4.9
   ATP + DUMP <=> ADP + DUDP  (cytosol)
   Genes: k141_14_52 or k141_14_84 or k141_33_95
   Rhea 30655, 30656; KEGG R02098; MetaNetX MNXR105160

37. Nucleoside-diphosphate kinase (ATP:dUDP) (NDPK6), EC 2.7.4.6
   ATP + DUDP <=> ADP + DUTP  (cytosol)
   Genes: k141_33_284
   Rhea 28582, 28583; KEGG R02331; MetaNetX MNXR101938

38. Nucleoside-diphosphate kinase (ATP:dCDP) (NDPK7), EC 2.7.4.6
   ATP + DCDP <=> ADP + DCTP  (cytosol)
   Genes: k141_33_284
   Rhea 27678, 27679; KEGG R02326; MetaNetX MNXR101939

39. Nucleoside triphosphate pyrophosphorylase (dctp) (NTPP3), EC 3.6.1.12, 3.6.1.65, 3.6.1.9
   DCTP + H2O => DCMP + H+ + Diphosphate  (cytosol)
   Genes: k141_14_7 or k141_23_119
   Rhea 22636, 22637; KEGG R01668; MetaNetX MNXR97203

40. Cytidylate kinase (dCMP) (CYTK2), EC 2.7.4.13, 2.7.4.14, 2.7.4.25
   ATP + DCMP <=> ADP + DCDP  (cytosol)
   Genes: k141_14_52
   Rhea 25094, 25095; KEGG R01665; MetaNetX MNXR97053

41. Ribonucleoside-triphosphate reductase (CTP) (flavodoxin) (RNTR3c)
   CTP + Flavodoxin (reduced) - obsolete => DCTP + Flavodoxin (oxidized) - obsolete + H2O  (cytosol)
   Genes: k141_13_35 or (k141_13_34 and k141_13_35)
   MetaNetX MNXR104077

42. Ribonucleoside-diphosphate reductase (CDP) (RNDR3), EC 1.17.4.1
   CDP + Reduced thioredoxin => DCDP + H2O + Oxidized thioredoxin  (cytosol)
   Genes: k141_19_41 or k141_29_301 or (k141_29_301 and k141_29_303)
   KEGG R02024; MetaNetX MNXR104064

43. Ribonucleoside-diphosphate reductase (CDP) (glutaredoxin) (RNDR3b)
   CDP + Glutaredoxin (reduced) => DCDP + Glutaredoxin (oxidized) + H2O  (cytosol)
   Genes: k141_29_301 and k141_29_303
   MetaNetX MNXR104065

44. Diguanylate cyclase (DGUNC)
   2 GTP => Cyclic diguanosine monophosphate + 2 Diphosphate  (cytosol)
   Genes: k141_27_7 or k141_29_136 or k141_29_142 or k141_33_213 or k141_33_347
   MetaNetX MNXR97353

45. GTP diphosphohydrolase (GTPH1), EC 3.6.1.5
   GTP + 2 H2O => GMP + 2 H+ + 2 Phosphate  (cytosol)
   Genes: k141_23_36
   MetaNetX MNXR100458

46. Guanylate kinase (GMP:ATP) (GK1), EC 2.7.4.8
   ATP + GMP <=> ADP + GDP  (cytosol)
   Genes: k141_29_83
   Rhea 20780, 20781; KEGG R00332; MetaNetX MNXR100144

47. GTP amine hydrolysis (spontaneous) (GTPHs)
   GTP + H2O + H+ => Ammonium + XTP  (cytosol)
   Genes: none (spontaneous)
   MetaNetX MNXR100459

48. Nucleoside triphosphate pyrophosphorylase (xtp) (NTPP11), EC 3.6.1.-, 3.6.1.66
   H2O + XTP => H+ + Diphosphate + Xanthosine 5'-phosphate  (cytosol)
   Genes: k141_14_7 or k141_33_163
   Rhea 28610, 28611; KEGG R02720; MetaNetX MNXR102051

49. Guanylate cyclase (GUACYC), EC 4.6.1.1, 4.6.1.2
   GTP => 3',5'-Cyclic GMP + Diphosphate  (cytosol)
   Genes: k141_27_7 or k141_29_136 or k141_33_347
   Rhea 13665, 13666; KEGG R00434; MetaNetX MNXR100463

50. 3',5'-cyclic-nucleotide phosphodiesterase (PDE4), EC 3.1.4.17, 3.1.4.35
   3',5'-Cyclic GMP + H2O => GMP + H+  (cytosol)
   Genes: k141_27_7 or k141_33_347
   Rhea 16957, 16958; KEGG R01234; MetaNetX MNXR100078

51. Guanine deaminase (GUAD), EC 3.5.4.3
   Guanine + H2O + H+ => Ammonium + Xanthine  (cytosol)
   Genes: k141_31_11
   Rhea 14665, 14666; KEGG R01676; MetaNetX MNXR100464

52. Xanthine phosphoribosyltransferase (XPPT), EC 2.4.2.22, 2.4.2.8
   5-Phospho-alpha-D-ribose 1-diphosphate + Xanthine => Diphosphate + Xanthosine 5'-phosphate  (cytosol)
   Genes: k141_29_257 or k141_33_354
   Rhea 10800, 10801; KEGG R02142; MetaNetX MNXR105243

53. Guanine phosphoribosyltransferase (GUAPRT), EC 2.4.2.22, 2.4.2.7, 2.4.2.8
   Guanine + 5-Phospho-alpha-D-ribose 1-diphosphate => GMP + Diphosphate  (cytosol)
   Genes: k141_14_60 or k141_33_354
   Rhea 25424, 25425; KEGG R01229; MetaNetX MNXR100409

54. Inosine hydrolase (INSH), EC 3.2.2.1, 3.2.2.2, 3.2.2.8
   H2O + Inosine => Hypoxanthine + D-Ribose  (cytosol)
   Genes: k141_29_60 or k141_32_28
   Rhea 16657, 16658; KEGG R01770; MetaNetX MNXR100844

55. Hypoxanthine phosphoribosyltransferase (Hypoxanthine) (HXPRT), EC 2.4.2.8
   Hypoxanthine + 5-Phospho-alpha-D-ribose 1-diphosphate => IMP + Diphosphate  (cytosol)
   Genes: k141_33_354
   Rhea 17973, 17974; KEGG R01132; MetaNetX MNXR100752

56. Purine-nucleoside phosphorylase (Inosine) (PUNP5), EC 2.4.2.1, 2.4.2.15
   Inosine + Phosphate <=> Hypoxanthine + Alpha-D-Ribose 1-phosphate  (cytosol)
   Rhea 27646, 27647; KEGG R01863; MetaNetX MNXR103347

57. Purine-nucleoside phosphorylase (Deoxyinosine) (PUNP6), EC 2.4.2.1, 2.4.2.4
   Deoxyinosine + Phosphate <=> 2-Deoxy-D-ribose 1-phosphate + Hypoxanthine  (cytosol)
   Rhea 27750, 27751; KEGG R02748; MetaNetX MNXR103348

58. Purine-nucleoside phosphorylase (Adenosine) (PUNP1), EC 2.4.2.1
   Adenosine + Phosphate <=> Adenine + Alpha-D-Ribose 1-phosphate  (cytosol)
   Genes: k141_33_211
   Rhea 27642, 27643; KEGG R01561; MetaNetX MNXR103343

59. Adenine phosphoribosyltransferase (ADPT), EC 2.4.2.7, 2.4.2.8
   Adenine + 5-Phospho-alpha-D-ribose 1-diphosphate => AMP + Diphosphate  (cytosol)
   Genes: k141_14_60 or k141_33_354
   Rhea 16609, 16610; KEGG R00190; MetaNetX MNXR95482

60. Linear diguanylate phosphodiesterase (LDGUNPD)
   5-Phosphoguanylyl(3->5)guanosine + H2O => 2 GMP + H+  (cytosol)
   Genes: k141_27_7
   MetaNetX MNXR101036

61. Nucleoside-diphosphate kinase (ATP:GDP) (NDPK1), EC 2.7.4.6
   ATP + GDP <=> ADP + GTP  (cytosol)
   Genes: k141_33_284
   Rhea 27686, 27687; KEGG R00330; MetaNetX MNXR96119

62. Nucleoside-diphosphate kinase (ATP:UDP) (NDPK2), EC 2.7.4.6
   ATP + UDP <=> ADP + UTP  (cytosol)
   Genes: k141_33_284
   Rhea 25098, 25099; KEGG R00156; MetaNetX MNXR101935

63. Nucleoside triphosphate pyrophosphorylase (utp) (NTPP8), EC 3.6.1.8, 3.6.1.9
   H2O + UTP => H+ + Diphosphate + UMP  (cytosol)
   Genes: k141_14_7 or k141_33_163
   Rhea 29395, 29396; KEGG R00662; MetaNetX MNXR102055

64. Ribonucleoside triphosphate reductase  UTP (RNTR4), EC 1.17.4.2
   Reduced thioredoxin + UTP => DUTP + H2O + Oxidized thioredoxin  (cytosol)
   Genes: k141_13_35 or k141_19_41 or (k141_13_34 and k141_13_35)
   KEGG R02023; MetaNetX MNXR104079

65. Ribonucleoside-triphosphate reductase (UTP) (flavodoxin) (RNTR4c)
   Flavodoxin (reduced) - obsolete + UTP => DUTP + Flavodoxin (oxidized) - obsolete + H2O  (cytosol)
   Genes: k141_13_35 or (k141_13_34 and k141_13_35)
   MetaNetX MNXR104080

66. Nicotinate-nucleotide adenylyltransferase (NNATr), EC 2.7.7.1, 2.7.7.18
   ATP + H+ + Nicotinate D-ribonucleotide <=> Deamino-NAD+ + Diphosphate  (cytosol)
   Genes: k141_14_92
   Rhea 22860, 22861; KEGG R03005; MetaNetX MNXR101978

67. 5'-nucleotidase (UMP) (NTD2pp), EC 3.1.3.5
   H2O + UMP => Phosphate + Uridine  (periplasm)
   Genes: k141_22_17
   Rhea 29359, 29360; KEGG R00963; MetaNetX MNXR102032

68. Nucleoside-triphosphatase (GTP) (NTP3), EC 3.6.1.15, 3.6.1.5, 3.6.5.1, 3.6.5.2, 3.6.5.3, 3.6.5.4, 3.6.5.5, 3.6.5.6
   GTP + H2O => GDP + H+ + Phosphate  (cytosol)
   Genes: k141_23_147 or k141_29_76 or k141_33_294 or (k141_29_76 and k141_29_77)
   Rhea 19669, 19670; KEGG R00335; MetaNetX MNXR102043

69. Nucleoside triphosphate pyrophosphorylase (gtp) (NTPP2), EC 3.6.1.-, 3.6.1.8, 3.6.1.9
   GTP + H2O => GMP + H+ + Diphosphate  (cytosol)
   Genes: k141_14_7 or k141_29_301 or k141_33_163
   Rhea 29391, 29392; KEGG R00426; MetaNetX MNXR102052

70. Nucleoside triphosphate pyrophosphorylase (atp) (NTPP6), EC 3.6.1.8, 3.6.1.9
   ATP + H2O => AMP + H+ + Diphosphate  (cytosol)
   Genes: k141_14_7
   Rhea 14245, 14246; KEGG R00087; MetaNetX MNXR102054

71. Pyruvate kinase(2) (PYK2), EC 2.7.1.40
   H+ + Phosphoenolpyruvate + UDP => Pyruvate + UTP  (cytosol)
   Genes: k141_29_239
   KEGG R00659; MetaNetX MNXR103372

72. Pyruvate kinase(3) (PYK3), EC 2.7.1.40
   GDP + H+ + Phosphoenolpyruvate => GTP + Pyruvate  (cytosol)
   Genes: k141_29_239
   Rhea 30295, 30296; KEGG R00430; MetaNetX MNXR100460

73. Ribonucleoside-diphosphate reductase (ADP) (RNDR1), EC 1.17.4.1
   ADP + Reduced thioredoxin => DADP + H2O + Oxidized thioredoxin  (cytosol)
   Genes: k141_19_41 or k141_29_301 or (k141_29_301 and k141_29_303)
   KEGG R02017; MetaNetX MNXR104060

74. Deoxyadenylate kinase (DADK), EC 2.7.4.11, 2.7.4.13, 2.7.4.3
   ATP + DAMP <=> ADP + DADP  (cytosol)
   Genes: k141_33_284
   Rhea 23100, 23101; KEGG R01547; MetaNetX MNXR96117

75. Nucleoside-diphosphate kinase (ATP:dADP) (NDPK8), EC 2.7.4.6
   ATP + DADP <=> ADP + DATP  (cytosol)
   Genes: k141_33_284
   Rhea 27674, 27675; KEGG R01137; MetaNetX MNXR101940

76. DATP amine hydrolysis (spontaneous) (DATPHs)
   DATP + H2O + H+ => DITP(4-) + Ammonium  (cytosol)
   Genes: none (spontaneous)
   MetaNetX MNXR97174

77. Nucleoside triphosphate pyrophosphorylase (ditp) (NTPP10), EC 3.6.1.-, 3.6.1.66
   DITP(4-) + H2O => DIMP C10H12N4O7P + H+ + Diphosphate  (cytosol)
   Genes: k141_14_7 or k141_33_163
   Rhea 28342, 28343; KEGG R03531; MetaNetX MNXR102050

78. 5'-nucleotidase (dIMP) (NTD12)
   DIMP C10H12N4O7P + H2O => Deoxyinosine + Phosphate  (cytosol)
   Rhea 29383, 29384; MetaNetX MNXR102031

79. Nucleoside triphosphate pyrophosphorylase (datp) (NTPP5), EC 3.6.1.19, 3.6.1.9
   DATP + H2O => DAMP + H+ + Diphosphate  (cytosol)
   Genes: k141_14_7
   Rhea 28334, 28335; MetaNetX MNXR97173

80. Ribonucleoside-diphosphate reductase (ADP) (glutaredoxin) (RNDR1b)
   ADP + Glutaredoxin (reduced) => DADP + Glutaredoxin (oxidized) + H2O  (cytosol)
   Genes: k141_29_301 and k141_29_303
   MetaNetX MNXR104061

81. Ribonucleoside-diphosphate reductase (GDP) (RNDR2), EC 1.17.4.1
   GDP + Reduced thioredoxin => DGDP + H2O + Oxidized thioredoxin  (cytosol)
   Genes: k141_19_41 or k141_29_301 or (k141_29_301 and k141_29_303)
   KEGG R02019; MetaNetX MNXR104062

82. Deoxyguanylate kinase (dGMP:ATP) (DGK1), EC 2.7.4.12, 2.7.4.13, 2.7.4.8
   ATP + DGMP <=> ADP + DGDP  (cytosol)
   Genes: k141_29_83
   Rhea 12697, 12698; KEGG R02090; MetaNetX MNXR97320

83. Nucleoside-diphosphate kinase (ATP:dGDP) (NDPK5), EC 2.7.4.6
   ATP + DGDP <=> ADP + DGTP  (cytosol)
   Genes: k141_33_284
   Rhea 27690, 27691; KEGG R01857; MetaNetX MNXR96118

84. Nucleoside triphosphate pyrophosphorylase (dgtp) (NTPP1), EC 3.6.1.-, 3.6.1.19, 3.6.1.9
   DGTP + H2O => DGMP + H+ + Diphosphate  (cytosol)
   Genes: k141_14_7 or k141_33_163
   Rhea 28362, 28363; KEGG R01855; MetaNetX MNXR102049

85. Ribonucleoside-diphosphate reductase (GDP) (glutaredoxin) (RNDR2b)
   GDP + Glutaredoxin (reduced) => DGDP + Glutaredoxin (oxidized) + H2O  (cytosol)
   Genes: k141_29_301 and k141_29_303
   MetaNetX MNXR104063

86. Ribonucleoside-diphosphate reductase (UDP) (RNDR4), EC 1.17.4.1
   Reduced thioredoxin + UDP => DUDP + H2O + Oxidized thioredoxin  (cytosol)
   Genes: k141_14_7 or k141_19_41 or k141_29_301 or (k141_29_301 and k141_29_303)
   KEGG R02018; MetaNetX MNXR104066

87. Ribonucleoside-diphosphate reductase (UDP) (glutaredoxin) (RNDR4b)
   Glutaredoxin (reduced) + UDP => DUDP + Glutaredoxin (oxidized) + H2O  (cytosol)
   Genes: k141_29_301 and k141_29_303
   MetaNetX MNXR104067

88. Ribonucleoside triphosphate reductase  ATP (RNTR1), EC 1.17.4.2
   ATP + Reduced thioredoxin => DATP + H2O + Oxidized thioredoxin  (cytosol)
   Genes: k141_13_35 or k141_19_41 or (k141_13_34 and k141_13_35)
   KEGG R02014; MetaNetX MNXR104070

89. Ribonucleoside-triphosphate reductase (ATP) (flavodoxin) (RNTR1c)
   ATP + Flavodoxin (reduced) - obsolete => DATP + Flavodoxin (oxidized) - obsolete + H2O  (cytosol)
   Genes: k141_13_35 or (k141_13_34 and k141_13_35)
   MetaNetX MNXR104071

90. Ribonucleoside triphosphate reductase  GTP (RNTR2), EC 1.17.4.2
   GTP + Reduced thioredoxin => DGTP + H2O + Oxidized thioredoxin  (cytosol)
   Genes: k141_13_35 or k141_19_41 or (k141_13_34 and k141_13_35)
   KEGG R02020; MetaNetX MNXR104073

91. Ribonucleoside-triphosphate reductase (GTP) (flavodoxin) (RNTR2c)
   Flavodoxin (reduced) - obsolete + GTP => DGTP + Flavodoxin (oxidized) - obsolete + H2O  (cytosol)
   Genes: k141_13_35 or (k141_13_34 and k141_13_35)
   MetaNetX MNXR104074

92. Xanthosine hydrolase (XTSNH), EC 3.2.2.1
   H2O + Xanthosine => D-Ribose + Xanthine  (cytosol)
   Genes: k141_29_60
   Rhea 27994, 27995; KEGG R02143; MetaNetX MNXR105245

Genes: k141_22_17, k141_33_284, k141_29_83, k141_33_314, k141_14_60, k141_33_354, k141_33_322, k141_29_120, k141_14_52, k141_31_14, k141_27_7, k141_29_136, k141_29_142, k141_33_213, k141_33_347, k141_33_95, k141_25_30, k141_14_7, k141_23_119, k141_23_37, k141_33_163, k141_23_36, k141_31_11, k141_29_60, k141_32_28, k141_14_92, k141_29_89, k141_23_147, k141_29_76, k141_33_294, k141_29_77, k141_33_164, k141_29_301, k141_33_211, k141_29_239, k141_19_41, k141_29_303, k141_13_35, k141_13_34, k141_33_334, k141_14_84, k141_33_52, k141_29_257